# Degradation of flavonoids - Burkholderia mallei 6
KEGG pathway bmae00946
Organism: Burkholderia mallei 6 (Prokaryotes > Bacteria > Betaproteobacteria > Burkholderia)
Projected from a reference pathway through KEGG orthologs, so not all of it need apply to this organism.
Class: Metabolism > Biosynthesis of other secondary metabolites

[Reactions]
- Daidzin => Daidzein. Daidzin + H2O <=> Daidzein + beta-D-Glucose (R13051, EC 3.2.1.21). Catalysed by beta-glucosidase: DM78_4180, DM78_4181.
- Genistin => Genistein. Genistin + H2O <=> Genistein + beta-D-Glucose (R13052, EC 3.2.1.21). Catalysed by beta-glucosidase: DM78_4180, DM78_4181.
- Isoquercitrin => Quercetin. Isoquercitrin + H2O <=> Quercetin + beta-D-Glucose (R13065, EC 3.2.1.21). Catalysed by beta-glucosidase: DM78_4180, DM78_4181.
- Naringenin 7-O-beta-D-glucoside => Naringenin. Naringenin 7-O-beta-D-glucoside + H2O <=> Naringenin + beta-D-Glucose (R13081, EC 3.2.1.21). Catalysed by beta-glucosidase: DM78_4180, DM78_4181.
